KBase model GCF_000067205.1: Vitamin B6 metabolism
Organism: Bordetella petrii
11 reactions and 8 genes.
The model file names no subsystems; reactions are grouped by the subsystem or pathway that their identifiers have in BiGG, VMH, KEGG or MetaCyc, so a group may be only a fragment of its pathway.

1. pyridoxine 5'-phosphate synthase, EC 2.6.99.2
   1-deoxy-D-xylulose5-phosphate + 3-Amino-2-oxopropyl phosphate => 2 H2O + Phosphate + H+ + Pyridoxine phosphate  (cytosol)
   Genes: BPET_RS16525

2. ATP:pyridoxine 5'-phosphotransferase, EC 2.7.1.-, 2.7.1.35
   ATP + Pyridoxol <=> ADP + H+ + Pyridoxine phosphate  (cytosol)
   Genes: BPET_RS14680

3. Pyridoxine 5-phosphate:oxygen oxidoreductase (deaminating), EC 1.4.3.5
   O2 + Pyridoxine phosphate => Pyridoxal phosphate + H2O2  (cytosol)
   Genes: BPET_RS04345

4. ATP:pyridoxal 5'-phosphotransferase, EC 2.7.1.35
   ATP + Pyridoxal <=> ADP + Pyridoxal phosphate + H+  (cytosol)
   Genes: BPET_RS14680

5. D-erythrose 4-phosphate:NAD+ oxidoreductase, EC 1.2.1.72
   H2O + NAD + D-Erythrose4-phosphate => NADH + 2 H+ + 4-Phosphoerythronate  (cytosol)
   Genes: BPET_RS18400

6. NAD-dependent threonine 4-phosphate dehydrogenase, EC 1.1.1.262
   NAD + 4-(Phosphonooxy)-threonine <=> NADH + H+ + 2-Amino-3-oxo-4-phosphonooxybutyrate  (cytosol)
   Genes: BPET_RS13935 and BPET_RS10085

7. O-Phospho-4-hydroxy-L-threonine phospho-lyase (adding water), EC 4.2.3.1
   H2O + 4-(Phosphonooxy)-threonine => Phosphate + 4-Hydroxy-L-threonine  (cytosol)
   Genes: BPET_RS13905

8. ATP:pyridoxal 5'-phosphotransferase, EC 2.7.1.35
   ATP + PM <=> ADP + H+ + Pyridoxamine phosphate  (cytosol)
   Genes: BPET_RS14680

9. Pyridoxamine-5'-phosphate:oxygen oxidoreductase (deaminating), EC 1.4.3.5
   H2O + O2 + Pyridoxamine phosphate => NH3 + Pyridoxal phosphate + H2O2  (cytosol)
   Genes: BPET_RS04345

10. O-Phospho-4-hydroxy-L-threonine:2-oxoglutarate aminotransferase, EC 2.6.1.52
   2-Oxoglutarate + 4-(Phosphonooxy)-threonine <=> L-Glutamate + 2-Oxo-3-hydroxy-4-phosphobutanoate  (cytosol)
   Genes: BPET_RS09575

11. Pyridoxal 5-phosphate synthase
   L-Glutamine + Glyceraldehyde3-phosphate + D-Ribulose5-phosphate => 3 H2O + Phosphate + Pyridoxal phosphate + L-Glutamate + H+  (cytosol)